Organism: Saccharomyces cerevisiae
Category: Metabolite Pathway / Metabolic

Description:
The biosynthesis of cardiolipin (CL) begins in the endoplasmic reticulum. Glycerone phosphate interacts with an NADPH resulting in the release of NADP and glycerol 3-phosphate. Glycerol 3-phosphate reacts with glycerol-3-phosphate O-acyltransferase resulting in the release of 1-acyl-sn-glycerol 3-phosphate (lysophosphatidic acid or LysoPA). The resulting compound reacts with an acyl-CoA via lysophosphatidate acyltransferase, resulting in the release of a phosphatidic acid (PA or 1,2-diacyl-sn-glycerol 3-phosphate). Phosphatidic acid is transported to the mitochondrial outer membrane. Once in, it gets transported into the mitochondrial inner membrane. The phosphatidic acid reacts with cytidine triphosphate through a phosphatidate cytidyltransferase resulting in the release of a CDP-diacylglycerol (CDP-DG). The resulting compound reacts with a glycerol 3-phosphate through a CDP-diacylglycerol-glycerol-3-phosphate 3-phosphatidyltransferase resulting in the release of cytidine monophosphate and phosphatidylglycerophosphate (PGP). PGP reacts with phosphatidylglycerophosphatase GEP4 resulting in the release of phosphatidylglycerol (PG). PG reacts with a CDP-DG through a cardiolipin synthase resulting in the release of CL and cytidine monophosphate. Cardiolipin remodelling begins with the removal of an acyl chain to form 1-monolysocardiolipin (1-MLCL) via the lipase Cld1p. This is followed by the enzyme Taz1p transferring an acyl chain from a phospholipid (e.g. phosphatidylcholine) to reform cardiolipin.

Steps:
1. Hydrogen Ion + Glycerone phosphate + NADPH => NADP + Glycerol 3-phosphate
2. (2E)-Hexadecenoyl-CoA + Glycerol 3-phosphate => Coenzyme A + 1-palmitoylglycerol 3-phosphate; catalyst: Glycerol-3-phosphate O-acyltransferase (GPT2, SCT1)
3. Palmityl-CoA + 1-palmitoylglycerol 3-phosphate => Coenzyme A + PA(14:0/18:0); catalyst: oleoyl-CoA: lysophosphatidate acyltransferase (LOA1, ALE1, TGL4, SLC1, TGL5)
4. Transport: PA(14:0/18:0) [Mitochondrial Outer Membrane] => PA(14:0/18:0) [Inner Membrane]; transporter: Ups1/Mdm35p heterodimer (UPS1, MDM35)
5. Transport: PA(14:0/18:0) [Endoplasmic Reticulum] => PA(14:0/18:0) [Mitochondrial Outer Membrane]; transporter: ERMES COMPLEX (MMM1, MDM12, MDM10, MDM34)
6. Cytidine triphosphate + Hydrogen Ion + PA(14:0/18:0) => CDP-DG(14:0/18:0) + Pyrophosphate; catalyst: Phosphatidate cytidylyltransferase (CDS1, TAM41); EC 2.7.7.41
7. CDP-DG(14:0/18:0) + Glycerol 3-phosphate => Cytidine monophosphate + Hydrogen Ion + PGP(14:0/18:0); catalyst: CDP-diacylglycerol--glycerol-3-phosphate 3-phosphatidyltransferase (PGS1); EC 2.7.8.5
8. Water + PGP(14:0/18:0) => PG(14:0/18:0) + Phosphate; catalyst: Phosphatidylglycerophosphatase GEP4, mitochondrial (GEP4); EC 3.1.3.27
9. PG(14:0/18:0) + CDP-DG(20:1(13Z)/20:1(13Z)) => Cytidine monophosphate + CL(14:0/18:0/20:1(13Z)/20:1(13Z)) + Hydrogen Ion; catalyst: Cardiolipin synthase (CMP-forming) (CRD1); EC 2.7.8.41
10. CL(14:0/18:0/20:1(13Z)/20:1(13Z)) => CL(14:0/18:0/20:1(13Z)/20:1(13Z)) (the change is not specified)
11. CL(14:0/18:0/20:1(13Z)/20:1(13Z)) => 1-MLCL(0:0/16:0/16:0/16:0); catalyst: lipase Cldp1 (CENPK1137D_3078)
12. 1-MLCL(0:0/16:0/16:0/16:0) => 2-MLCL(16:0/16:0/16:0/0:0)
13. 2-MLCL(16:0/16:0/16:0/0:0) => 2-MLCL(16:0/16:0/16:0/0:0) (the change is not specified)
14. 2-MLCL(16:0/16:0/16:0/0:0) => CL(14:0/18:0/20:1(13Z)/20:1(13Z)); catalyst: transacylase Taz1p (CENPK1137D_1833)

Proteins:
Glycerol-3-phosphate O-acyltransferase 2 (GPT2, P36148); Glycerol-3-phosphate O-acyltransferase 1 (SCT1, P32784); acyl-CoA:lyso-phospholipid acyltransferase (ALE1, Q08548); Probable 1-acyl-sn-glycerol-3-phosphate acyltransferase (SLC1, P33333); Lipase 4 (TGL4, P36165); Lysophosphatidic acid:oleoyl-CoA acyltransferase 1 (LOA1, Q06508); Lipase 5 (TGL5, Q12043); CDP-diacylglycerol--glycerol-3-phosphate 3-phosphatidyltransferase (PGS1, P25578); Phosphatidate cytidylyltransferase, mitochondrial (TAM41, P53230); Phosphatidylglycerophosphatase GEP4, mitochondrial (GEP4, P38812); Protein UPS1, mitochondrial (UPS1, Q05776); Mitochondrial distribution and morphology protein 34 (MDM34, P53083); Phosphatidate cytidylyltransferase (CDS1, P38221); Mitochondrial distribution and morphology protein 35 (MDM35, O60200); Maintenance of mitochondrial morphology protein 1 (MMM1, P41800); Mitochondrial distribution and morphology protein 10 (MDM10, P18409); Mitochondrial distribution and morphology protein 12 (MDM12, Q92328); Cardiolipin synthase (CMP-forming) (CRD1, Q07560); lipase Cldp1 (CENPK1137D_3078, N1P9W4); transacylase Taz1p (CENPK1137D_1833, N1NWI7)

Metabolites:
(2E)-Hexadecenoyl-CoA; 1-MLCL(0:0/16:0/16:0/16:0); 1-palmitoylglycerol 3-phosphate; 2-MLCL(16:0/16:0/16:0/0:0); CDP-DG(14:0/18:0); CDP-DG(20:1(13Z)/20:1(13Z)); CL(14:0/18:0/20:1(13Z)/20:1(13Z)); Coenzyme A; Cytidine monophosphate; Cytidine triphosphate; Glycerol 3-phosphate; Glycerone phosphate; Hydrogen Ion; NADP; NADPH; PA(14:0/18:0); PG(14:0/18:0); PGP(14:0/18:0); Palmityl-CoA; Phosphate; Pyrophosphate; Water

References:
PMID 8196651, PMID 7961476, PMID 15210723, PMID 7476212, PMID 8789261, PMID 9169874, PMID 11544256, PMID 8196765, PMID 24374639, PMID 7608137, PMID 1332308, PMID 8972579, PMID 8203164

Pathway: Cardiolipin Biosynthesis CL(14:0/18:0/20:1(13Z)/20:1(13Z)) (SMP0008404, PW009262)